One subsystem of iJN746 (SophiaSantos/DesignOptimizationMicrobialCommunities), a genome-scale metabolic model of Pseudomonas putida KT2440: 8 reactions and 8 genes.

- NAD+ + D-Erythrose 4-phosphate + H2O ⇌ 2 H+ + NADH + 4-Phospho-D-erythronate in the cytoplasm. Erythrose 4-phosphate dehydrogenase (EC 1.2.1.72), encoded by PP_4964.
- NAD+ + 4-Phospho-D-erythronate ⇌ H+ + 2-Oxo-3-hydroxy-4-phosphobutanoate + NADH in the cytoplasm. Erythronate 4-phosphate (4per) dehydrogenase (EC 1.1.1.290), encoded by PP_2117.
- L-Glutamate + 2-Oxo-3-hydroxy-4-phosphobutanoate ⇌ O-Phospho-4-hydroxy-L-threonine + 2-Oxoglutarate in the cytoplasm. O-Phospho-4-hydroxy-L-threonine:2-oxoglutarate aminotransferase (EC 2.6.1.52), encoded by PP_1768.
- O-Phospho-4-hydroxy-L-threonine + H2O → 4-Hydroxy-L-threonine + Phosphate in the cytoplasm. 4-Hydroxy-L-threonine synthase (EC 4.2.3, 4.2.3.1), encoded by PP_1471.
- O-Phospho-4-hydroxy-L-threonine + NAD+ + 1-deoxy-D-xylulose 5-phosphate → H+ + NADH + 2 H2O + Pyridoxine 5'-phosphate + CO2 + Phosphate in the cytoplasm. Pyridoxine 5'-phosphate synthase, encoded by PP_0402 and PP_1436.
- H2O + Pyridoxine 5'-phosphate → Pyridoxine + Phosphate in the cytoplasm. Pyridoxine 5-phosphate phosphatase (EC 3.1.3.74), encoded by PP_5357.
- Pyridoxine 5'-phosphate + O2 → Hydrogen peroxide + Pyridoxal 5'-phosphate in the cytoplasm. pyridoxine 5'-phosphate oxidase (EC 1.4.3.5), encoded by PP_1129.
- Pyridoxal 5'-phosphate + H2O → Pyridoxal + Phosphate in the cytoplasm. Pyridoxal 5-phosphate phosphatase (EC 3.1.3.74), encoded by PP_5357.

Genes: PP_5357, PP_1471, PP_0402, PP_1436, PP_1768, PP_1129, PP_4964, PP_2117

Subsystem: Vitamin B6 Metabolism